AGORA2 Streptococcus agalactiae STIR CD 21: Peptide metabolism
Organism: Streptococcus agalactiae STIR CD 21
18 reactions and 2 genes.

- L-alanyl-L-aspartate + Water <=> L-alanine + L-aspartate in the cytosol. Hydrolysis of L-alanyl-L-aspartate (EC 3.4.11.23), encoded by SAG0125_RS118790 or QOR44_RS04050 [WP_000631567.1].
- L-alanyl-L-glutamine + Water <=> L-alanine + L-glutamine in the cytosol. Hydrolysis of L-alanyl-L-glutamine (EC 3.4.11.23), encoded by QOR44_RS04050 [WP_000631567.1] or SAG0125_RS118790.
- L-alanyl-L-glutamate + Water <=> L-alanine + L-glutamate in the cytosol. Hydrolysis of L-alanyl-L-glutamate (EC 3.4.11.23), encoded by SAG0125_RS118790 or QOR44_RS04050 [WP_000631567.1].
- L-alanylglycine + Water <=> L-alanine + Glycine in the cytosol. Hydrolysis of L-alanylglycine (EC 3.4.11.23), encoded by SAG0125_RS118790 or QOR44_RS04050 [WP_000631567.1].
- L-alanyl-L-histidine + Water <=> L-alanine + L-histidine in the cytosol. Hydrolysis of L-alanyl-L-histidine (EC 3.4.11.23), encoded by QOR44_RS04050 [WP_000631567.1] or SAG0125_RS118790.
- L-alanyl-L-leucine + Water <=> L-alanine + L-leucine in the cytosol. Hydrolysis of L-alanyl-L-leucine (EC 3.4.11.23), encoded by SAG0125_RS118790 or QOR44_RS04050 [WP_000631567.1].
- L-alanyl-L-threonine + Water <=> L-alanine + L-threonine in the cytosol. Hydrolysis of L-alanyl-L-threonine (EC 3.4.11.23), encoded by QOR44_RS04050 [WP_000631567.1] or SAG0125_RS118790.
- Water + L-methionyl-L-alanine <=> L-alanine + L-methionine in the cytosol. Hydrolysis of L-methionyl-L-alanine (EC 3.4.11.23), encoded by SAG0125_RS118790 or QOR44_RS04050 [WP_000631567.1].
- Glycyl-L-methionine + Water <=> Glycine + L-methionine in the cytosol. Hydrolysis of Glycyl-L-methionine (EC 3.4.11.23), encoded by QOR44_RS04050 [WP_000631567.1] or SAG0125_RS118790.
- Glycyl-L-asparagine + Water <=> L-asparagine + Glycine in the cytosol. Hydrolysis of Glycyl-L-asparagine (EC 3.4.11.23), encoded by QOR44_RS04050 [WP_000631567.1] or SAG0125_RS118790.
- Glycyl-L-aspartate + Water <=> L-aspartate + Glycine in the cytosol. Hydrolysis of Glycyl-L-aspartate (EC 3.4.11.23), encoded by QOR44_RS04050 [WP_000631567.1] or SAG0125_RS118790.
- Glycyl-L-glutamine + Water <=> L-glutamine + Glycine in the cytosol. Hydrolysis of Glycyl-L-glutamine (EC 3.4.11.23), encoded by SAG0125_RS118790 or QOR44_RS04050 [WP_000631567.1].
- Glycyl-L-glutamate + Water <=> L-glutamate + Glycine in the cytosol. Hydrolysis of Glycyl-L-glutamate (EC 3.4.11.23), encoded by SAG0125_RS118790 or QOR44_RS04050 [WP_000631567.1].
- Glycylleucine + Water <=> Glycine + L-leucine in the cytosol. Hydrolysis of Glycylleucine (EC 3.4.11.2), encoded by SAG0125_RS118790 or QOR44_RS04050 [WP_000631567.1].
- Glycylphenylalanine + Water <=> Glycine + L-phenylalanine in the cytosol. Hydrolysis of Glycylphenylalanine (EC 3.4.11.2), encoded by SAG0125_RS118790 or QOR44_RS04050 [WP_000631567.1].
- Glycylproline + Water <=> Glycine + L-proline in the cytosol. Hydrolysis of Prolylglycine (EC 3.4.13.18), encoded by QOR44_RS04050 [WP_000631567.1] or SAG0125_RS118790.
- Glycyl-L-tyrosine + Water <=> Glycine + L-tyrosine in the cytosol. Hydrolysis of Glycyl-L-tyrosine (EC 3.4.11.23), encoded by SAG0125_RS118790 or QOR44_RS04050 [WP_000631567.1].
- Gly-Cys + Water => L-cysteine + Glycine in the cytosol. Gly-Cys aminopeptidase, encoded by SAG0125_RS118790 or QOR44_RS04050 [WP_000631567.1].